One subsystem of 1717.498 (emmamglass/Bacterial_Pathogens_GENRE_Database), a genome-scale metabolic model of Corynebacterium diphtheriae: 13 reactions and 11 genes.
The model file names no subsystems; reactions are grouped by the subsystem or pathway that their identifiers have in BiGG, VMH, KEGG or MetaCyc, so a group may be only a fragment of its pathway.
Gene identifiers with a prefix, such as cdz:CD31A_2191, appear to be sequence matches in KEGG and can belong to other species.

reaction | equation | compartment | EC | gene rule | PMID
chitobiose N-acetylglucosaminohydrolase | Chitobiose + H2O <=> 2 N-Acetyl-beta-D-glucosamine | cytosol | 3.2.1.52 | cdz:CD31A_2191 or efa:EF0114 | -
Chitin Amidohydrolase | Chitin + H2O <=> Acetate + Chitosan + H+ | cytosol | 3.5.1.41 | btk:BT9727_1808 | -
N-Acetyl-D-glucosamine-6-phosphate amidohydrolase | N-Acetyl-D-glucosamine 6-phosphate + H2O <=> Acetate + D-Glucosamine phosphate | cytosol | 3.5.1.25 | cdp:CD241_0457 | -
Phosphoglucosamine Mutase | D-Glucosamine phosphate <=> D-Glucosamine1-phosphate | cytosol | 5.4.2.10 | cdd:CDCE8392_0508 | -
Glucosamine-1-Phosphate N-Acetyltransferase | Acetyl-CoA + D-Glucosamine1-phosphate => CoA + H+ + N-Acetyl-D-glucosamine1-phosphate | cytosol | 2.3.1.157 | cdz:CD31A_0909 | -
Udp-N-Acetylglucosamine Diphosphorylase | N-Acetyl-D-glucosamine1-phosphate + UTP <=> PPi + UDP-N-acetylglucosamine | cytosol | 2.7.7.23 | cdz:CD31A_0909 | -
Phosphoenolpyruvate:Udp-N-Acetyl-D-Glucosamine 1-Carboxyvinyl-Transferase | UDP-N-acetylglucosamine + Phosphoenolpyruvate => UDP-N-acetylglucosamine enolpyruvate + Phosphate | cytosol | 2.5.1.7 | cdi:DIP1887 | -
UDP-N-acetylmuramate:NADP+ oxidoreductase | NADP + UDP-MurNAc <=> NADPH + H+ + UDP-N-acetylglucosamine enolpyruvate | cytosol | 1.1.1.158, 1.3.1.98 | cdp:CD241_0323 | -
UDP-N-acetylmuramate:NADP+ oxidoreductase | UDP-MurNAc + NAD <=> NADH + H+ + UDP-N-acetylglucosamine enolpyruvate | cytosol | 1.1.1.158, 1.3.1.98 | cdp:CD241_0323 | -
D-Glucosamine-6-Phosphate Aminohydrolase (Ketol Isomerizing) | H2O + D-Glucosamine phosphate <=> NH3 + 6-O-phosphonato-beta-D-fructofuranose | cytosol | 3.5.99.6 | cdp:CD241_0458 | -
[1,4-(N-Acetyl-beta-D-glucosaminyl)]n glycanohydrolase | H2O <=> N-Acetyl-D-glucosaminide | cytosol | 3.2.1.14 | roc:HF520_08005 | -
[1,4-(N-Acetyl-beta-D-glucosaminyl)]n glycanohydrolase | H2O => N-Acetyl-beta-D-glucosamine | cytosol | 3.2.1.14 | roc:HF520_08005 | -
N-Acetyl-D-glucosamine 6-phosphate 2-epimerase | N-Acetyl-D-glucosamine 6-phosphate <=> N-Acetylmannosamine 6-phosphate | cytosol | 5.1.3.9 | cdp:CD241_0456 | -

Subsystem: Amino sugar and nucleotide sugar metabolism